output_orthofinder_from_CFT073 (PaulineGHG/aucomana): TCA cycle VIII (Chlamydia)
Organism: an organism or community that the file does not name
6 reactions and 14 genes.

1. 2-oxoglutarate dehydrogenase complex
   2-oxoglutarate + CoA + NAD+ -> succinyl-CoA + CO2 + NADH  (cytosol)
   Genes: (SF0571) or (SF0113)

2. Succinyl-CoA synthetase
   succinate + CoA + ATP <-> succinyl-CoA + ADP + phosphate  (cytosol)
   Genes: (SF0569) or (SF0568) or (SF0568)

3. Aspartate aminotransferase
   L-aspartate + 2-oxoglutarate <-> oxaloacetate + L-glutamate  (cytosol)
   Genes: SF0925

4. NAD-dependent malic enzyme
   (S)-malate + NAD+ <-> oxaloacetate + NADH + H+  (cytosol)
   Genes: (SF3276) or (SF1746)

5. Fumarate hydratase class II
   (S)-malate <-> H2O + fumarate  (cytosol)
   Genes: (SF1635) or (SF4101) or (SF1634)

6. Succinate dehydrogenase flavoprotein subunit
   an electron-transfer quinone + succinate <-> an electron-transfer quinol + fumarate  (cytosol)
   Genes: (SF0574) or (SF4311) or (SF0573) or (SF4312)

Genes: SF0571, SF0113, SF0925, SF1635, SF4101, SF1634, SF3276, SF1746, SF0574, SF4311, SF0573, SF4312, SF0569, SF0568